Pseudomonas_A_stutzeri_MAG_01_testmultiplegenomes (TheMEMOLab/SalmonMicrobialGenomeAtlas_SMGA): Cell wall biosynthesis
Organism: an organism or community that the file does not name
33 reactions and 33 genes.

reaction | equation | compartment | EC | gene rule | PMID
AGM3PA: N-Acetyl-D-glucosamine(anhydrous)N-Acetylmuramyl-tripeptide amidase | N-Acetyl-D-glucosamine(anhydrous)N-Acetylmuramyl-tripeptide + H2O => L-alanine-D-glutamate-meso-2,6-diaminoheptanedioate + N-Acetyl-D-glucosamine(anhydrous)N-Acetylmuramic acid | cytosol | - | (Pseudomonas_A_stutzeri_MAG_01__testmultiplegenomes.RAST.CDS.1509 or Pseudomonas_A_stutzeri_MAG_01__testmultiplegenomes.RAST.CDS.1750) or (Pseudomonas_A_stutzeri_MAG_01__testmultiplegenomes.RAST.CDS.1791 or Pseudomonas_A_stutzeri_MAG_01__testmultiplegenomes.RAST.CDS.1509) | -
ALPATE160: apolipoprotein N-acyltransferase (phosphatidylethanolamine, periplasm) | applipoprotein + phosphatidylethanolamine (dihexadecanoyl, n-C16:0) <=> 2-Acyl-sn-glycero-3-phosphoethanolamine (n-C16:0) + H+ + Lipoprotein | cytosol | - | Pseudomonas_A_stutzeri_MAG_01__testmultiplegenomes.RAST.CDS.2249 or Pseudomonas_A_stutzeri_MAG_01__testmultiplegenomes.RAST.CDS.4007 | -
ALPATG160: apolipoprotein N-acyltransferase (phosphatidylglycerol, periplasm) | applipoprotein + Phosphatidylglycerol (dihexadecanoyl, n-C16:0) <=> 2-Acyl-sn-glycero-3-phosphoglycerol (n-C16:0) + H+ + Lipoprotein | cytosol | - | Pseudomonas_A_stutzeri_MAG_01__testmultiplegenomes.RAST.CDS.4007 or Pseudomonas_A_stutzeri_MAG_01__testmultiplegenomes.RAST.CDS.2249 | -
AM3PA: anhydrous-N-Acetylmuramyl-tripeptide amidase | 1,6-anhydrous-N-Acetylmuramyl-tripeptide + H2O => L-alanine-D-glutamate-meso-2,6-diaminoheptanedioate + 1,6-anhydrous-N-Acetylmuramate | cytosol | - | (Pseudomonas_A_stutzeri_MAG_01__testmultiplegenomes.RAST.CDS.1509 or Pseudomonas_A_stutzeri_MAG_01__testmultiplegenomes.RAST.CDS.1750) or (Pseudomonas_A_stutzeri_MAG_01__testmultiplegenomes.RAST.CDS.1509 or Pseudomonas_A_stutzeri_MAG_01__testmultiplegenomes.RAST.CDS.1791) | -
ANHMK: 1,6-anhydrous-N-Acetylmuramate kinase | 1,6-anhydrous-N-Acetylmuramate + ATP + H2O => N-acetylmuramate 6-phosphate + ADP + H+ | cytosol | - | Pseudomonas_A_stutzeri_MAG_01__testmultiplegenomes.RAST.CDS.616 | -
AM4PA: anhydrous-N-Acetylmuramyl-tetrapeptide amidase | 1,6-anhydrous-N-Acetylmuramyl-tetrapeptide + H2O => L-alanine-D-glutamate-meso-2,6-diaminoheptanedioate-D-alanine + 1,6-anhydrous-N-Acetylmuramate | cytosol | - | (Pseudomonas_A_stutzeri_MAG_01__testmultiplegenomes.RAST.CDS.1750 or Pseudomonas_A_stutzeri_MAG_01__testmultiplegenomes.RAST.CDS.1509) or (Pseudomonas_A_stutzeri_MAG_01__testmultiplegenomes.RAST.CDS.1791 or Pseudomonas_A_stutzeri_MAG_01__testmultiplegenomes.RAST.CDS.1509) | -
UM4PL: UDP-N-acetylmuramate:L-alanyl-gamma-D-glutamyl-meso-diaminopimelate-D-alanine ligase | L-alanine-D-glutamate-meso-2,6-diaminoheptanedioate-D-alanine + ATP + UDP-N-acetylmuramate => ADP + H+ + phosphate + UDP-N-acetylmuramoyl-L-alanyl-D-gamma-glutamyl-meso-2,6-diaminopimelate-D-alanine | cytosol | - | Pseudomonas_A_stutzeri_MAG_01__testmultiplegenomes.RAST.CDS.1798 | -
ETHAAL: Ethanolamine ammonia-lyase | Ethanolamine => Acetaldehyde + Ammonium | cytosol | 4.3.1.7 | Pseudomonas_A_stutzeri_MAG_01__testmultiplegenomes.RAST.CDS.1804 or Pseudomonas_A_stutzeri_MAG_01__testmultiplegenomes.RAST.CDS.1802 | -
G1PACT: glucosamine-1-phosphate N-acetyltransferase | Acetyl-CoA + D-Glucosamine 1-phosphate => N-Acetyl-D-glucosamine 1-phosphate + CoA + H+ | cytosol | 2.3.1.157, 2.3.1.4 | Pseudomonas_A_stutzeri_MAG_01__testmultiplegenomes.RAST.CDS.3838 and Pseudomonas_A_stutzeri_MAG_01__testmultiplegenomes.RAST.CDS.3838 | -
GLNSP1: glutamine synthetase (uaaAgld) | ATP + Ammonium + Undecaprenyl-diphospho-N-acetylmuramoyl-(N-acetylglucosamine)-L-alanyl-D-glutamyl-L-lysyl-D-alanyl-D-alanine => ADP + H+ + phosphate + Undecaprenyl-diphospho-N-acetylmuramoyl-(N-acetylglucosamine)-L-alanyl-D-glutaminyl-L-lysyl-D-alanyl-D-alanine | cytosol | 6.3.1.2 | Pseudomonas_A_stutzeri_MAG_01__testmultiplegenomes.RAST.CDS.2970 | -
HDG3PACT: Hexadecanoyl(palmitoyl)-glycerol-3-phosphate O-acyltransferase | Glycerol 3-phosphate + fa6coa,Iso-C16:0 CoA Isohexadecanoyl-CoA <=> 1-hexadecanoyl-sn-glycerol 3-phosphate + CoA | cytosol | - | Pseudomonas_A_stutzeri_MAG_01__testmultiplegenomes.RAST.CDS.1922 | -
MDDCP1: murein D,D-carboxypeptidase (murein5px4p) (periplasm) | H2O + two disacharide linked murein units, pentapeptide crosslinked tetrapeptide (A2pm->D-ala) (middle of chain) <=> D-alanine + two disacharide linked murein units, tetrapeptide corsslinked tetrapeptide (A2pm->D-ala) (middle of chain) | cytosol | - | Pseudomonas_A_stutzeri_MAG_01__testmultiplegenomes.RAST.CDS.2738 or Pseudomonas_A_stutzeri_MAG_01__testmultiplegenomes.RAST.CDS.3644 or Pseudomonas_A_stutzeri_MAG_01__testmultiplegenomes.RAST.CDS.467 | -
MDDCP4: murein D,D-carboxypeptidase (murein5p4p) (periplasm) | H2O + two linked disacharide pentapeptide and tetrapeptide murein units (uncrosslinked, middle of chain) <=> D-alanine + two linked disacharide tetrapeptide murein units (uncrosslinked, middle of chain) | cytosol | - | Pseudomonas_A_stutzeri_MAG_01__testmultiplegenomes.RAST.CDS.467 or Pseudomonas_A_stutzeri_MAG_01__testmultiplegenomes.RAST.CDS.3644 or Pseudomonas_A_stutzeri_MAG_01__testmultiplegenomes.RAST.CDS.2738 | -
MDDEP4: murein D,D-endopeptidase (murein4px4px4p) (periplasm) | H2O + three disacharide linked murein units (tetrapeptide crosslinked tetrapeptide (A2pm->D-ala) & tetrapeptide corsslinked tetrapepti... <Preview truncated at 128 characters> <=> three disacharide linked murein units (tetrapeptide crosslinked tetrapeptide (A2pm->D-ala), one uncrosslinked tetrapaptide) (mid... <Preview truncated at 128 characters> | cytosol | - | Pseudomonas_A_stutzeri_MAG_01__testmultiplegenomes.RAST.CDS.467 or Pseudomonas_A_stutzeri_MAG_01__testmultiplegenomes.RAST.CDS.3644 or Pseudomonas_A_stutzeri_MAG_01__testmultiplegenomes.RAST.CDS.2738 | -
PGAMT: phosphoglucosamine mutase | D-Glucosamine 1-phosphate <=> D-Glucosamine 6-phosphate | cytosol | 5.4.2.10 | Pseudomonas_A_stutzeri_MAG_01__testmultiplegenomes.RAST.CDS.834 | -
SGAT: Stearoyl-glycerol-3-phosphate O-acyltransferase | Glycerol 3-phosphate + Stearoyl-CoA (n-C18:0CoA) => 1-octadecanoyl-sn-glycerol 3-phosphate + CoA | cytosol | - | Pseudomonas_A_stutzeri_MAG_01__testmultiplegenomes.RAST.CDS.1922 | -
TDG3PACT: Tetradecanoyl-CoA(myristoyl)-glycerol-3-phosphate O-acyltransferase | Glycerol 3-phosphate + Tetradecanoyl-CoA (n-C14:0CoA) <=> 1-tetradecanoyl-sn-glycerol 3-phosphate + CoA | cytosol | - | Pseudomonas_A_stutzeri_MAG_01__testmultiplegenomes.RAST.CDS.1922 | -
TDPDRE: DTDP-4-Dehydrorhamnose 3, 5-Epimerase | dTDP-4-dehydro-6-deoxy-alpha-D-glucose(2-) => dTDP-4-dehydro-6-deoxy-L-mannose(2-) | cytosol | 5.1.3.13 | Pseudomonas_A_stutzeri_MAG_01__testmultiplegenomes.RAST.CDS.177 | -
TDPDRR2: dTDP-6-deoxy-L-mannose:NADP+ 4-oxidoreductase | GDP-L-rhamnose + NADP+ <=> GDP-4-oxo-L-rhamnose + H+ + NADPH | cytosol | - | Pseudomonas_A_stutzeri_MAG_01__testmultiplegenomes.RAST.CDS.319 or Pseudomonas_A_stutzeri_MAG_01__testmultiplegenomes.RAST.CDS.864 or Pseudomonas_A_stutzeri_MAG_01__testmultiplegenomes.RAST.CDS.176 or Pseudomonas_A_stutzeri_MAG_01__testmultiplegenomes.RAST.CDS.4337 | -
UAAGLAA: UDP-N-acetylmuramoyl-L-alanyl-D-glutamyl-L-lysine:alanyl-D-alanine | D-Alanyl-D-alanine + ATP + UDP-N-acetylmuramoyl-L-alanyl-gamma-D-glutamyl-L-lysine <=> ADP + H+ + phosphate + UDP-N-acetylmuramoyl-L-alanyl-gamma-D-glutamyl-L-lysyl-D-alanyl-D-alanine | cytosol | - | Pseudomonas_A_stutzeri_MAG_01__testmultiplegenomes.RAST.CDS.146 | -
PAPPT2: phospho-N-acetylmuramoyl-pentapeptide-transferase (gamma-glutamate) | UDP-N-acetylmuramoyl-L-alanyl-gamma-D-glutamyl-L-lysyl-D-alanyl-D-alanine + Undecaprenyl phosphate => Undecaprenyl-diphospho-N-acetylmuramoyl-L-alanyl-gamma-D-glutamyl-L-lysyl-D-alanyl-D-alanine + UMP | cytosol | 2.7.8.13 | Pseudomonas_A_stutzeri_MAG_01__testmultiplegenomes.RAST.CDS.147 | -
UAGPT2: UDP-N-acetylglucosamine-N-acetylmuramyl-(pentapeptide)pyrophosphoryl-undecaprenol N-acetylglucosamine transferase | Undecaprenyl-diphospho-N-acetylmuramoyl-L-alanyl-gamma-D-glutamyl-L-lysyl-D-alanyl-D-alanine + UDP-N-acetyl-alpha-D-glucosamine(2-) => H+ + Undecaprenyl-diphospho-N-acetylmuramoyl-(N-acetylglucosamine)-L-alanyl-gamma-D-glutamyl-L-lysyl-D-alanyl-D-alanine + UDP | cytosol | 2.4.1.227 | Pseudomonas_A_stutzeri_MAG_01__testmultiplegenomes.RAST.CDS.150 | -
GLNSP2: glutamine synthetase (uaaGgla) | ATP + Ammonium + Undecaprenyl-diphospho-N-acetylmuramoyl-(N-acetylglucosamine)-L-alanyl-gamma-D-glutamyl-L-lysyl-D-alanyl-D-alanine => ADP + H+ + phosphate + Undecaprenyl-diphospho-N-acetylmuramoyl-(N-acetylglucosamine)-L-alanyl-D-isoglutaminyl-L-lysyl-D-alanyl-D-alanine | cytosol | 6.3.1.2, 6.3.5.- | Pseudomonas_A_stutzeri_MAG_01__testmultiplegenomes.RAST.CDS.2970 | -
UAPGR: UDP-N-acetylenolpyruvoylglucosamine reductase | H+ + NADPH + UDP-N-acetyl-3-O-(1-carboxyvinyl)-D-glucosamine => NADP+ + UDP-N-acetylmuramate | cytosol | 1.3.1.98 | Pseudomonas_A_stutzeri_MAG_01__testmultiplegenomes.RAST.CDS.1995 | -
UAMAS: UDP-N-acetylmuramoyl-L-alanine synthetase | L-alanine + ATP + UDP-N-acetylmuramate => ADP + H+ + phosphate + UDP-N-acetylmuramoyl-L-alanine | cytosol | 6.3.2.8 | Pseudomonas_A_stutzeri_MAG_01__testmultiplegenomes.RAST.CDS.151 | -
UAMAGS: UDP-N-acetylmuramoyl-L-alanyl-D-glutamate synthetase | ATP + D-Glutamate + UDP-N-acetylmuramoyl-L-alanine => ADP + H+ + phosphate + UDP-N-acetylmuramoyl-L-alanyl-D-glutamate | cytosol | 6.3.2.9 | Pseudomonas_A_stutzeri_MAG_01__testmultiplegenomes.RAST.CDS.148 | -
UAAGDS: UDP-N-acetylmuramoyl-L-alanyl-D-glutamyl-meso-2,6-diaminopimelate synthetase | meso-2,6-Diaminoheptanedioate + ATP + UDP-N-acetylmuramoyl-L-alanyl-D-glutamate => ADP + H+ + phosphate + UDP-N-acetylmuramoyl-L-alanyl-D-gamma-glutamyl-meso-2,6-diaminopimelate | cytosol | 6.3.2.13 | Pseudomonas_A_stutzeri_MAG_01__testmultiplegenomes.RAST.CDS.145 | -
UGMDDS: UDP-N-acetylmuramoyl-L-alanyl-D-glutamyl-meso-2,6-diaminopimeloyl-D-alanyl-D-alanine synthetase | D-Alanyl-D-alanine + ATP + UDP-N-acetylmuramoyl-L-alanyl-D-gamma-glutamyl-meso-2,6-diaminopimelate => ADP + H+ + phosphate + UDP-N-acetylmuramoyl-L-alanyl-D-glutamyl-meso-2,6-diaminopimeloyl-D-alanyl-D-alanine | cytosol | 6.3.2.10 | Pseudomonas_A_stutzeri_MAG_01__testmultiplegenomes.RAST.CDS.146 | -
PAPPT3: phospho-N-acetylmuramoyl-pentapeptide-transferase (meso-2,6-diaminopimelate) | Undecaprenyl phosphate + UDP-N-acetylmuramoyl-L-alanyl-D-glutamyl-meso-2,6-diaminopimeloyl-D-alanyl-D-alanine => Undecaprenyl-diphospho-N-acetylmuramoyl-L-alanyl-D-glutamyl-meso-2,6-diaminopimeloyl-D-alanyl-D-alanine + UMP | cytosol | 2.7.8.13 | Pseudomonas_A_stutzeri_MAG_01__testmultiplegenomes.RAST.CDS.147 | -
UAGPT3: UDP-N-acetylglucosamine-N-acetylmuramyl-(pentapeptide)pyrophosphoryl-undecaprenol N-acetylglucosamine transferase | UDP-N-acetyl-alpha-D-glucosamine(2-) + Undecaprenyl-diphospho-N-acetylmuramoyl-L-alanyl-D-glutamyl-meso-2,6-diaminopimeloyl-D-alanyl-D-alanine => H+ + Undecaprenyl-diphospho-N-acetylmuramoyl-(N-acetylglucosamine)-L-ala-D-glu-meso-2,6-diaminopimeloyl-D-ala-D-ala + UDP | cytosol | 2.4.1.227 | Pseudomonas_A_stutzeri_MAG_01__testmultiplegenomes.RAST.CDS.150 | -
GLNSP3: glutamine synthetase (uaagmda) | ATP + Ammonium + Undecaprenyl-diphospho-N-acetylmuramoyl-(N-acetylglucosamine)-L-ala-D-glu-meso-2,6-diaminopimeloyl-D-ala-D-ala => ADP + H+ + phosphate + Undecaprenyl-diphospho-N-acetylmuramoyl-(N-acetylglucosamine)-L-alanyl-D-glutaminyl-meso-2,6-diaminopimeloyl-D-alanyl-D-alanine | cytosol | 6.3.1.2 | Pseudomonas_A_stutzeri_MAG_01__testmultiplegenomes.RAST.CDS.2970 | -
PEPGLY: Peptidoglycan subunit synthesis | Peptidoglycan polymer (n-1 subunits) + H+ + Undecaprenyl-diphospho-N-acetylmuramoyl-(N-acetylglucosamine)-L-ala-D-glu-meso-2,6-diaminopimeloyl-D-ala-D-ala => Peptidoglycan polymer (n subunits) + CO2 + Undecaprenyl diphosphate | cytosol | - | Pseudomonas_A_stutzeri_MAG_01__testmultiplegenomes.RAST.CDS.4119 or Pseudomonas_A_stutzeri_MAG_01__testmultiplegenomes.RAST.CDS.888 or Pseudomonas_A_stutzeri_MAG_01__testmultiplegenomes.RAST.CDS.1020 | -
UDCPDP: undecaprenyl-diphosphatase | H2O + Undecaprenyl diphosphate => H+ + phosphate + Undecaprenyl phosphate | cytosol | - | Pseudomonas_A_stutzeri_MAG_01__testmultiplegenomes.RAST.CDS.1244 or Pseudomonas_A_stutzeri_MAG_01__testmultiplegenomes.RAST.CDS.2098 | -